purine ribonucleosides degradation in an organism or community that the file does not name
Subsystem of BO (cumbof/muODE), a genome-scale metabolic model of an organism or community that the file does not name. It holds 16 reactions and 3 genes.

1. Adenosine aminohydrolase (rxn01137_c0), EC 3.5.4.4
   H+ + H2O + Adenosine => NH3 + Inosine  (cytosol)
   Genes: CP012938_1_4565

2. inosine:phosphate alpha-D-ribosyltransferase (rxn01358_c0), EC 2.4.2.1
   Phosphate + Inosine <=> Ribose 1-phosphate + HYXN  (cytosol)
   Genes: CP012938_1_2407 or CP012938_1_4565

3. Deoxyinosine:orthophosphate ribosyltransferase (rxn01985_c0), EC 2.4.2.1
   Phosphate + Deoxyinosine <=> HYXN + deoxyribose-1-phosphate  (cytosol)
   Genes: CP012938_1_2407 or CP012938_1_4565

4. Deoxyguanosine:orthophosphate ribosyltransferase (rxn01446_c0), EC 2.4.2.1
   Phosphate + Deoxyguanosine <=> Guanine + deoxyribose-1-phosphate  (cytosol)
   Genes: CP012938_1_2407 or CP012938_1_4565

5. guanosine:phosphate alpha-D-ribosyltransferase (rxn01548_c0), EC 2.4.2.1
   Phosphate + Guanosine <=> Ribose 1-phosphate + Guanine  (cytosol)
   Genes: CP012938_1_2407 or CP012938_1_4565

6. D-Ribose 1,5-phosphomutase (rxn00778_c0), EC 5.4.2.2
   Ribose 1-phosphate <=> ribose-5-phosphate  (cytosol)
   Genes: CP012938_1_1607

7. Adenosine:phosphate alpha-D-ribosyltransferase (rxn01138_c0), EC 2.4.2.1
   Phosphate + Adenosine <=> Adenine + Ribose 1-phosphate  (cytosol)
   Genes: CP012938_1_2407 or CP012938_1_4565

8. Deoxyadenosine:orthophosphate ribosyltransferase (rxn01859_c0), EC 2.4.2.1
   Phosphate + Deoxyadenosine <=> Adenine + deoxyribose-1-phosphate  (cytosol)
   Genes: CP012938_1_2407 or CP012938_1_4565

9. deoxyuridine:orthophosphate 2-deoxy-D-ribosyltransferase (rxn01799_c0), EC 2.4.2.1
   Phosphate + Deoxyuridine <=> Uracil + deoxyribose-1-phosphate  (cytosol)
   Genes: CP012938_1_2407 or CP012938_1_4565

10. 2-Deoxy-D-ribose 1-phosphate 1,5-phosphomutase (rxn01986_c0), EC 5.4.2.7
   deoxyribose-1-phosphate <=> deoxyribose-5-phosphate  (cytosol)

11. purine-nucleoside:phosphate ribosyltransferase (rxn01684_c0), EC 2.4.2.1
   Phosphate + Nebularine <=> Ribose 1-phosphate + Purine  (cytosol)
   Genes: CP012938_1_2407 or CP012938_1_4565

12. D-Ribose 1,5-phosphomutase (rxn15115_c0), EC 5.4.2.2
   Ribose 1-phosphate <=> alpha-D-Ribose 5-phosphate  (cytosol)
   Genes: CP012938_1_1607

13. N-Ribosylnicotinamide:orthophosphate ribosyltransferase (rxn01646_c0), EC 2.4.2.1
   Phosphate + N-Ribosylnicotinamide => H+ + Ribose 1-phosphate + Nicotinamide  (cytosol)
   Genes: CP012938_1_2407 or CP012938_1_4565

14. Nicotinate D-ribonucleoside:orthophosphate ribosyltransferase (rxn01647_c0), EC 2.4.2.1
   Phosphate + Nicotinate D-ribonucleoside => H+ + Ribose 1-phosphate + Niacin  (cytosol)
   Genes: CP012938_1_2407 or CP012938_1_4565

15. Xanthosine:orthophosphate ribosyltransferase (rxn01649_c0), EC 2.4.2.1
   Phosphate + Xanthosine => Ribose 1-phosphate + XAN  (cytosol)
   Genes: CP012938_1_2407 or CP012938_1_4565

16. Deoxyadenosine aminohydrolase (rxn01858_c0), EC 3.5.4.4
   H+ + H2O + Deoxyadenosine => NH3 + Deoxyinosine  (cytosol)
   Genes: CP012938_1_4565

Genes: CP012938_1_1607, CP012938_1_4565, CP012938_1_2407